One subsystem of BiGGr 562_11479, a genome-scale metabolic model of Escherichia coli (genome 562.11479): 128 reactions and 84 genes.
The model file names no subsystems; reactions are grouped by the subsystem or pathway that their identifiers have in BiGG, VMH, KEGG or MetaCyc, so a group may be only a fragment of its pathway.

- P(1),P(5)-bis(5'-adenosyl) pentaphosphate(5-) + H2O → ADP(3-) + ATP(4-) + 2 hydron in the cytosol. Ap5A hydrolase (EC 3.6.1.61), encoded by FHEAKKOM_01382.
- ATP(4-) + dGDP(3-) ⇌ ADP(3-) + dGTP(4-) in the cytosol. nucleoside-diphosphate kinase (ATP:dGDP) (EC 2.7.4.6), encoded by FHEAKKOM_00929 or FHEAKKOM_03743.
- ATP(4-) + dUDP(3-) ⇌ ADP(3-) + dUTP(4-) in the cytosol. nucleoside-diphosphate kinase (ATP:dUDP) (EC 2.7.4.6), encoded by FHEAKKOM_00929 or FHEAKKOM_03743.
- ATP(4-) + dADP(3-) ⇌ ADP(3-) + dATP(4-) in the cytosol. nucleoside-diphosphate kinase (ATP:dADP) (EC 2.7.4.6), encoded by FHEAKKOM_00929 or FHEAKKOM_03743.
- adenosine 5'-monophosphate(2-) + ITP(4-) ⇌ ADP(3-) + IDP(3-) in the cytosol. adentylate kinase (ITP), encoded by FHEAKKOM_00929.
- ATP(4-) + uridine 5'-monophosphate(2-) ⇌ ADP(3-) + UDP(3-) in the cytosol. UMP kinase (EC 2.7.4.14, 2.7.4.22, 2.7.4.4), encoded by FHEAKKOM_00505 or FHEAKKOM_01266.
- ATP(4-) + dCDP(3-) ⇌ ADP(3-) + dCTP(4-) in the cytosol. nucleoside-diphosphate kinase (ATP:dCDP) (EC 2.7.4.6), encoded by FHEAKKOM_00929 or FHEAKKOM_03743.
- adenosine 5'-monophosphate(2-) + ATP(4-) ⇌ 2 ADP(3-) in the cytosol. adenylate kinase (EC 2.7.4.3), encoded by FHEAKKOM_00929.
- ATP(4-) + UDP(3-) ⇌ ADP(3-) + UTP(4-) in the cytosol. nucleoside-diphosphate kinase (ATP:UDP) (EC 2.7.4.6), encoded by FHEAKKOM_00929 or FHEAKKOM_03743.
- ATP(4-) + CDP(3-) ⇌ ADP(3-) + CTP(4-) in the cytosol. nucleoside-diphosphate kinase (ATP:CDP) (EC 2.7.4.6), encoded by FHEAKKOM_03743 or FHEAKKOM_00929.
- ATP(4-) + dTDP(3-) ⇌ ADP(3-) + dTTP(4-) in the cytosol. nucleoside-diphosphate kinase (ATP:dTDP) (EC 2.7.4.6), encoded by FHEAKKOM_00929 or FHEAKKOM_03743.
- ATP(4-) + 2'-deoxyguanosine 5'-monophosphate(2-) ⇌ ADP(3-) + dGDP(3-) in the cytosol. deoxyguanylate kinase (dGMP:ATP) (EC 2.7.4.12, 2.7.4.13, 2.7.4.8), encoded by FHEAKKOM_02412.
- ATP(4-) + dTMP(2-) ⇌ ADP(3-) + dTDP(3-) in the cytosol. dTMP kinase (EC 2.7.4.12, 2.7.4.13, 2.7.4.9), encoded by FHEAKKOM_00302.
- ATP(4-) + GDP(3-) ⇌ ADP(3-) + GTP(4-) in the cytosol. nucleoside-diphosphate kinase (ATP:GDP) (EC 2.7.4.6), encoded by FHEAKKOM_00929 or FHEAKKOM_03743.
- adenosine 5'-monophosphate(2-) + GTP(4-) ⇌ ADP(3-) + GDP(3-) in the cytosol. adentylate kinase (GTP) (EC 2.7.4.10, 2.7.4.4), encoded by FHEAKKOM_00929.
- ATP(4-) + cytidine 5'-monophosphate(2-) ⇌ ADP(3-) + CDP(3-) in the cytosol. cytidylate kinase (CMP) (EC 2.7.4.14, 2.7.4.25), encoded by FHEAKKOM_00505.
- ATP(4-) + 2'-deoxycytosine 5'-monophosphate(2-) ⇌ ADP(3-) + dCDP(3-) in the cytosol. cytidylate kinase (dCMP) (EC 2.7.4.13, 2.7.4.14, 2.7.4.25), encoded by FHEAKKOM_00505.
- ATP(4-) + guanosine 5'-monophosphate(2-) ⇌ ADP(3-) + GDP(3-) in the cytosol. guanylate kinase (GMP:ATP) (EC 2.7.4.8), encoded by FHEAKKOM_02412.
- ATP(4-) + 2'-deoxyadenosine 5'-monophosphate(2-) ⇌ ADP(3-) + dADP(3-) in the cytosol. deoxyadenylate kinase (EC 2.7.4.11, 2.7.4.13, 2.7.4.3), encoded by FHEAKKOM_00929.
- GDP(3-) + H2O → guanosine 5'-monophosphate(2-) + hydron + phosphate in the cytosol. nucleoside-diphosphatase (GDP) (EC 3.6.1.42, 3.6.1.5, 3.6.1.6), encoded by FHEAKKOM_00265 or FHEAKKOM_02450.
- guanosine 5'-monophosphate(2-) + H2O → guanosine + phosphate in the cytosol. 5'-nucleotidase (GMP) (EC 3.1.3.5), encoded by FHEAKKOM_03495 or FHEAKKOM_02684 or FHEAKKOM_01511 or FHEAKKOM_00753.
- guanosine + phosphate ⇌ guanine + alpha-D-ribose 1-phosphate(2-) in the cytosol. purine-nucleoside phosphorylase (Guanosine) (EC 2.4.2.1, 2.4.2.15), encoded by FHEAKKOM_03855 or FHEAKKOM_01448.
- guanine + 5-O-phosphonato-alpha-D-ribofuranosyl diphosphate(5-) → guanosine 5'-monophosphate(2-) + diphosphate(3-) in the cytosol. guanine phosphoribosyltransferase (EC 2.4.2.22, 2.4.2.7, 2.4.2.8), encoded by FHEAKKOM_01311 or FHEAKKOM_01147.
- ATP(4-) + hydron + nicotinate D-ribonucleotide(2-) ⇌ deamido-NAD(2-) + diphosphate(3-) in the cytosol. nicotinate-nucleotide adenylyltransferase (EC 2.7.7.1, 2.7.7.18), encoded by FHEAKKOM_00785.
- 2'-deoxyguanosine + phosphate ⇌ 2-deoxy-alpha-D-ribose 1-phosphate(2-) + guanine in the cytosol. purine-nucleoside phosphorylase (Deoxyguanosine) (EC 2.4.2.1, 2.4.2.4), encoded by FHEAKKOM_03855 or FHEAKKOM_01448.
- phosphate + thymidine ⇌ 2-deoxy-alpha-D-ribose 1-phosphate(2-) + thymine in the cytosol. thymidine phosphorylase (EC 2.4.2.2, 2.4.2.4), encoded by FHEAKKOM_01450.
- 2'-deoxyinosine + phosphate ⇌ 2-deoxy-alpha-D-ribose 1-phosphate(2-) + hypoxanthine in the cytosol. purine-nucleoside phosphorylase (Deoxyinosine) (EC 2.4.2.1, 2.4.2.4), encoded by FHEAKKOM_01448 or FHEAKKOM_03855.
- hypoxanthine + 5-O-phosphonato-alpha-D-ribofuranosyl diphosphate(5-) → IMP(2-) + diphosphate(3-) in the cytosol. hypoxanthine phosphoribosyltransferase (Hypoxanthine) (EC 2.4.2.8), encoded by FHEAKKOM_01147 or FHEAKKOM_01311.
- H2O + IMP(2-) → inosine + phosphate in the cytosol. 5'-nucleotidase (IMP) (EC 3.1.3.5, 3.1.3.99), encoded by FHEAKKOM_03495 or FHEAKKOM_02684.
- inosine + phosphate ⇌ hypoxanthine + alpha-D-ribose 1-phosphate(2-) in the cytosol. purine-nucleoside phosphorylase (Inosine) (EC 2.4.2.1, 2.4.2.15), encoded by FHEAKKOM_03855 or FHEAKKOM_01448.
- H2O + hypoxanthine + NAD(1-) → hydron + NADH(2-) + 7H-xanthine in the cytosol. hypoxanthine dehydrogenase (EC 1.17.1.4), encoded by FHEAKKOM_03357 and FHEAKKOM_03356 and FHEAKKOM_03355.
- adenosine + H2O + hydron → inosine + ammonium in the cytosol. Adenosine deaminase (EC 3.5.4.4), encoded by FHEAKKOM_04784.
- ATP(4-) + inosine → ADP(3-) + hydron + IMP(2-) in the cytosol. insosine kinase (EC 2.7.1.73), encoded by FHEAKKOM_00926.
- 2'-deoxyadenosine + H2O + hydron → 2'-deoxyinosine + ammonium in the cytosol. Deoxyadenosine deaminase (EC 3.5.4.4), encoded by FHEAKKOM_04784.
- adenine + H2O + hydron → hypoxanthine + ammonium in the cytosol. adenine deaminase (EC 3.5.4.2), encoded by FHEAKKOM_02392.
- cytidine + H2O + hydron → ammonium + uridine in the cytosol. cytidine deaminase (EC 3.5.4.5), encoded by FHEAKKOM_04084.
- phosphate + uridine ⇌ alpha-D-ribose 1-phosphate(2-) + uracil in the cytosol. pyrimidine-nucleoside phosphorylase (uracil) (EC 2.4.2.2, 2.4.2.3), encoded by FHEAKKOM_02198.
- adenosine + phosphate ⇌ adenine + alpha-D-ribose 1-phosphate(2-) in the cytosol. purine-nucleoside phosphorylase (Adenosine) (EC 2.4.2.1), encoded by FHEAKKOM_01448.
- adenine + 5-O-phosphonato-alpha-D-ribofuranosyl diphosphate(5-) → adenosine 5'-monophosphate(2-) + diphosphate(3-) in the cytosol. adenine phosphoribosyltransferase (EC 2.4.2.7, 2.4.2.8), encoded by FHEAKKOM_00934.
- adenosine 5'-monophosphate(2-) + H2O → adenosine + phosphate in the cytosol. 5'-nucleotidase (AMP) (EC 3.1.3.5), encoded by FHEAKKOM_03495 or FHEAKKOM_01511 or FHEAKKOM_02684 or FHEAKKOM_00753.
- adenosine + ATP(4-) → ADP(3-) + adenosine 5'-monophosphate(2-) + hydron in the cytosol. adenosine kinase (EC 2.7.1.20, 2.7.1.74), encoded by FHEAKKOM_00929.
- adenosine 5'-monophosphate(2-) + H2O → adenine + D-ribofuranose 5-phosphate(2-) in the cytosol. AMP nucleosidase (EC 3.2.2.4), encoded by FHEAKKOM_04348.
- 2'-deoxycytidine + H2O + hydron → 2'-deoxyuridine + ammonium in the cytosol. deoxycytidine deaminase (EC 3.5.4.5), encoded by FHEAKKOM_04084.
- ATP(4-) + 2'-deoxyuridine → ADP(3-) + dUMP(2-) + hydron in the cytosol. deoxyuridine kinase (ATP:Deoxyuridine) (EC 2.7.1.145, 2.7.1.21), encoded by FHEAKKOM_00174.
- dUMP(2-) + (6R)-5,10-methylenetetrahydrofolate(2-) → dihydrofolate(2-) + dTMP(2-) in the cytosol. thymidylate synthase (EC 2.1.1.45), encoded by FHEAKKOM_03412.
- dTMP(2-) + H2O → phosphate + thymidine in the cytosol. 5'-nucleotidase (dTMP) (EC 3.1.3.35, 3.1.3.5, 3.1.3.89), encoded by FHEAKKOM_03495 or FHEAKKOM_01518 or FHEAKKOM_03964 or FHEAKKOM_01511.
- ATP(4-) + thymidine → ADP(3-) + dTMP(2-) + hydron in the cytosol. thymidine kinase (ATP:thymidine) (EC 2.7.1.145, 2.7.1.21), encoded by FHEAKKOM_00174.
- dCTP(4-) + H2O + hydron → dUTP(4-) + ammonium in the cytosol. dCTP deaminase (EC 3.5.4.13), encoded by FHEAKKOM_04201.
- dUTP(4-) + H2O → dUMP(2-) + hydron + diphosphate(3-) in the cytosol. dUTP diphosphatase (EC 3.6.1.-, 3.6.1.23, 3.6.1.9), encoded by FHEAKKOM_02427 or FHEAKKOM_03984.
- dUMP(2-) + H2O → 2'-deoxyuridine + phosphate in the cytosol. 5'-nucleotidase (dUMP) (EC 3.1.3.5, 3.1.3.89), encoded by FHEAKKOM_03495 or FHEAKKOM_01518 or FHEAKKOM_03964 or FHEAKKOM_01511.
- cytosine + H2O + hydron → ammonium + uracil in the cytosol. Cytosine deaminase (EC 3.5.4.1), encoded by FHEAKKOM_01067.
- 5-O-phosphonato-alpha-D-ribofuranosyl diphosphate(5-) + uracil → diphosphate(3-) + uridine 5'-monophosphate(2-) in the cytosol. uracil phosphoribosyltransferase (EC 2.4.2.9), encoded by FHEAKKOM_03764.
- H2O + uridine 5'-monophosphate(2-) → phosphate + uridine in the cytosol. 5'-nucleotidase (UMP) (EC 3.1.3.5), encoded by FHEAKKOM_03495 or FHEAKKOM_01518 or FHEAKKOM_00753.
- GTP(4-) + uridine → GDP(3-) + hydron + uridine 5'-monophosphate(2-) in the cytosol. uridine kinase (GTP:Uridine) (EC 2.7.1.48), encoded by FHEAKKOM_04200.
- GDP(3-) + hydron + phosphonatoenolpyruvate → GTP(4-) + pyruvate in the cytosol. Pyruvate Kinase (Anaerobic, GTP forming) (EC 2.7.1.40), encoded by FHEAKKOM_04552.
- GTP(4-) + H2O → guanosine + triphosphate(4-) in the cytosol. Nucleoside triphosphate tripolyhydrolase, encoded by FHEAKKOM_01275.
- ATP(4-) + guanosine → ADP(3-) + guanosine 5'-monophosphate(2-) + hydron in the cytosol. guanosine kinase (EC 2.7.1.73), encoded by FHEAKKOM_00926.
- 5,6-dihydrouracil + NAD(1-) ⇌ hydron + NADH(2-) + uracil in the cytosol. dihydrouracil dehydrogenase (NAD) (EC 1.3.1.1), encoded by FHEAKKOM_04080 and FHEAKKOM_04081.
- (Z)-3-aminoacrylate + H2O + hydron → 3-oxopropanoate + ammonium in the cytosol. 3-aminoacrylate hydrolase (EC 3.5.1.-), encoded by FHEAKKOM_00389.
- hydron + 3-oxopropanoate + NADPH(4-) → 3-hydroxypropionate + NADP(3-) in the cytosol. malonic semialdehyde reductase (EC 1.1.1.-, 1.1.1.298), encoded by FHEAKKOM_00390 or FHEAKKOM_04860.
- CDP(3-) + hydron + phosphonatoenolpyruvate → CTP(4-) + pyruvate in the cytosol. Pyruvate Kinase (Anaerobic, CTP forming) (EC 2.7.1.40), encoded by FHEAKKOM_04552.
- CTP(4-) + H2O → cytidine 5'-monophosphate(2-) + hydron + diphosphate(3-) in the cytosol. Nucleoside triphosphate pyrophosphorylase (ctp) (EC 3.6.1.65, 3.6.1.8, 3.6.1.9), encoded by FHEAKKOM_04643 or FHEAKKOM_03461.
- cytidine 5'-monophosphate(2-) + H2O → cytidine + phosphate in the cytosol. 5'-nucleotidase (CMP) (EC 3.1.3.5, 3.1.3.91), encoded by FHEAKKOM_03495 or FHEAKKOM_00753.
- ATP(4-) + cytidine → ADP(3-) + cytidine 5'-monophosphate(2-) + hydron in the cytosol. cytidine kinase (ATP) (EC 2.7.1.213, 2.7.1.48), encoded by FHEAKKOM_04200.
- cytidine 5'-monophosphate(2-) + H2O → cytosine + D-ribofuranose 5-phosphate(2-) in the cytosol. CMP nucleosidase (EC 3.2.2.10), no gene assigned.
- 2 ATP(4-) + hydron → P(1),P(4)-bis(5'-adenosyl) tetraphosphate(4-) + diphosphate(3-) in the cytosol. Ap4A synthetase (EC 2.7.7), encoded by FHEAKKOM_01824.
- P(1),P(4)-bis(5'-adenosyl) tetraphosphate(4-) + H2O → 2 ADP(3-) + 2 hydron in the cytosol. Ap4A hydrolase (EC 3.6.1.41), encoded by FHEAKKOM_01382.
- hydron + phosphonatoenolpyruvate + UDP(3-) → pyruvate + UTP(4-) in the cytosol. Pyruvate Kinase (Anaerobic, UTP forming) (EC 2.7.1.40), encoded by FHEAKKOM_04552.
- H2O + UTP(4-) → hydron + diphosphate(3-) + uridine 5'-monophosphate(2-) in the cytosol. Nucleoside triphosphate pyrophosphorylase (utp) (EC 3.6.1.8, 3.6.1.9), encoded by FHEAKKOM_03461 or FHEAKKOM_02816.
- dTDP(3-) + hydron + phosphonatoenolpyruvate → dTTP(4-) + pyruvate in the cytosol. Pyruvate Kinase (Anaerobic, dTTP forming), encoded by FHEAKKOM_04552.
- dTTP(4-) + H2O → dTMP(2-) + hydron + diphosphate(3-) in the cytosol. Nucleoside triphosphate pyrophosphorylase (dttp) (EC 3.6.1.19, 3.6.1.9), encoded by FHEAKKOM_03461 or FHEAKKOM_03984 or FHEAKKOM_02816.
- hydron + NADH(2-) + dioxygen + uracil → NAD(1-) + ureidoperacrylic acid in the cytosol. pyrimidine oxygenase, encoded by FHEAKKOM_00391 and FHEAKKOM_00386.
- H2O + NAD(1-) + 7H-xanthine → hydron + NADH(2-) + 7H-purine-2,6,8-triol in the cytosol. xanthine dehydrogenase (EC 1.17.1.4), encoded by FHEAKKOM_03357 and FHEAKKOM_03356 and FHEAKKOM_03355.
- dATP(4-) + H2O + hydron → dITP(4-) + ammonium in the cytosol. dATP amine hydrolysis (spontaneous), spontaneous (no gene).
- dITP(4-) + H2O → 2'-deoxyinosine 5'-phosphate(2-) + hydron + diphosphate(3-) in the cytosol. Nucleoside triphosphate pyrophosphorylase (ditp) (EC 3.6.1.-, 3.6.1.66), encoded by FHEAKKOM_03260.
- 2'-deoxyinosine 5'-phosphate(2-) + H2O → 2'-deoxyinosine + phosphate in the cytosol. 5'-nucleotidase (dIMP), encoded by FHEAKKOM_03495 or FHEAKKOM_03964 or FHEAKKOM_02684 or FHEAKKOM_01511.
- ATP(4-) + H2O + hydron → ITP(4-) + ammonium in the cytosol. ATP amine hydrolysis (spontaneous) (EC 3.5.4.17, 3.5.4.18), spontaneous (no gene).
- H2O + ITP(4-) → hydron + IDP(3-) + phosphate in the cytosol. nucleoside-triphosphatase (ITP) (EC 3.6.1, 3.6.1.5), encoded by FHEAKKOM_01790 or FHEAKKOM_01438.
- GTP(4-) + H2O + hydron → ammonium + XTP(4-) in the cytosol. GTP amine hydrolysis (spontaneous), spontaneous (no gene).
- H2O + XTP(4-) → hydron + phosphate + XDP(3-) in the cytosol. nucleoside-triphosphatase (XTP) (EC 3.6.1), encoded by FHEAKKOM_01438.
- carbamate + 2 hydron → CO2 + ammonium in the cytosol. carbamate deaminase (EC 3.5.1.110, 4.2.1.104), spontaneous (no gene).
- dITP(4-) + H2O → 2'-deoxyinosine 5'-diphosphate(3-) + hydron + phosphate in the cytosol. nucleoside-triphosphatase (dITP), encoded by FHEAKKOM_01438.
- NADH(2-) + (Z)-3-aminoperacrylic acid → (Z)-3-aminoacrylate + H2O + NAD(1-) in the cytosol. peroxyaminoacrylate reductase, encoded by FHEAKKOM_00388.
- H2O + ureidoperacrylic acid → carbamate + hydron + (Z)-3-aminoperacrylic acid in the cytosol. peroxyureidoacrylate hydrolase (EC 3.5.1.110), encoded by FHEAKKOM_00387.
- CTP(4-) + H2O → CDP(3-) + hydron + phosphate in the cytosol. nucleoside-triphosphatase (CTP) (EC 3.6.1.15, 3.6.1.5), encoded by FHEAKKOM_01790.
- CDP(3-) + H2O → cytidine 5'-monophosphate(2-) + hydron + phosphate in the cytosol. nucleoside-diphosphatase (CDP) (EC 3.6.1.5, 3.6.1.6), encoded by FHEAKKOM_02450.
- GTP(4-) + H2O → GDP(3-) + hydron + phosphate in the cytosol. nucleoside-triphosphatase (GTP) (EC 3.6.1.15, 3.6.1.5, 3.6.5.1), encoded by FHEAKKOM_01790 or FHEAKKOM_01555 or FHEAKKOM_03518 or FHEAKKOM_03306 or FHEAKKOM_04053 or FHEAKKOM_02475 or FHEAKKOM_01778.
- 2 GTP(4-) → c-di-GMP(2-) + 2 diphosphate(3-) in the cytosol. diguanylate cyclase, encoded by FHEAKKOM_00064 or FHEAKKOM_04617 or FHEAKKOM_04864 or FHEAKKOM_00371 or FHEAKKOM_04948 or (FHEAKKOM_04199 and FHEAKKOM_01021 and FHEAKKOM_04450).
- phosphate + xanthosine ⇌ alpha-D-ribose 1-phosphate(2-) + 7H-xanthine in the cytosol. purine-nucleoside phosphorylase (Xanthosine) (EC 2.4.2.-, 2.4.2.1), encoded by FHEAKKOM_03855.
- 5-O-phosphonato-alpha-D-ribofuranosyl diphosphate(5-) + 7H-xanthine → diphosphate(3-) + 5'-xanthylate(2-) in the cytosol. xanthine phosphoribosyltransferase (EC 2.4.2.22, 2.4.2.8), encoded by FHEAKKOM_01147.
- H2O + 5'-xanthylate(2-) → phosphate + xanthosine in the cytosol. 5'-nucleotidase (XMP) (EC 3.1.3.5), encoded by FHEAKKOM_03495.
- H2O + xanthosine → D-ribofuranose + 7H-xanthine in the cytosol. Xanthosine hydrolase (EC 3.2.2.1), encoded by FHEAKKOM_01402.
- H2O + inosine → hypoxanthine + D-ribofuranose in the cytosol. Inosine hydrolase (EC 3.2.2.1, 3.2.2.2, 3.2.2.8), encoded by FHEAKKOM_01402.
- dCTP(4-) + H2O → 2'-deoxycytosine 5'-monophosphate(2-) + hydron + diphosphate(3-) in the cytosol. Nucleoside triphosphate pyrophosphorylase (dctp) (EC 3.6.1.12, 3.6.1.65, 3.6.1.9), encoded by FHEAKKOM_03984 or FHEAKKOM_03461 or FHEAKKOM_04643.
- 2'-deoxycytosine 5'-monophosphate(2-) + H2O → 2'-deoxycytidine + phosphate in the cytosol. 5'-nucleotidase (dCMP) (EC 3.1.3.5, 3.1.3.89), encoded by FHEAKKOM_03495 or FHEAKKOM_03964 or FHEAKKOM_01511.
- H2O + UDP(3-) → hydron + phosphate + uridine 5'-monophosphate(2-) in the cytosol. nucleoside-diphosphatase (UDP) (EC 3.1.3.2, 3.6.1.5, 3.6.1.6), encoded by FHEAKKOM_02450.
- dATP(4-) + H2O → 2'-deoxyadenosine 5'-monophosphate(2-) + hydron + diphosphate(3-) in the cytosol. Nucleoside triphosphate pyrophosphorylase (datp) (EC 3.6.1.19, 3.6.1.9), encoded by FHEAKKOM_04539 or FHEAKKOM_03461.
- 2'-deoxyadenosine 5'-monophosphate(2-) + H2O → 2'-deoxyadenosine + phosphate in the cytosol. 5'-nucleotidase (dAMP) (EC 3.1.3.5, 3.1.3.89), encoded by FHEAKKOM_03495 or FHEAKKOM_03964 or FHEAKKOM_01511.
- dGTP(4-) + H2O → 2'-deoxyguanosine 5'-monophosphate(2-) + hydron + diphosphate(3-) in the cytosol. Nucleoside triphosphate pyrophosphorylase (dgtp) (EC 3.6.1.-, 3.6.1.19, 3.6.1.9), encoded by FHEAKKOM_01335 or FHEAKKOM_03461.
- 2'-deoxyguanosine 5'-monophosphate(2-) + H2O → 2'-deoxyguanosine + phosphate in the cytosol. 5'-nucleotidase (dGMP) (EC 3.1.3.5, 3.1.3.89), encoded by FHEAKKOM_03495 or FHEAKKOM_03964 or FHEAKKOM_02684 or FHEAKKOM_01511.
- dGTP(4-) + H2O → 2'-deoxyguanosine + triphosphate(4-) in the cytosol. Nucleoside triphosphate tripolyhydrolase (EC 3.1.5.1), encoded by FHEAKKOM_01275.
- ATP(4-) + H2O → adenosine 5'-monophosphate(2-) + hydron + diphosphate(3-) in the cytosol. Nucleoside triphosphate pyrophosphorylase (atp) (EC 3.6.1.8, 3.6.1.9), encoded by FHEAKKOM_03461 or FHEAKKOM_00513.
- ATP(4-) → 3',5'-cyclic AMP(1-) + diphosphate(3-) in the cytosol. adenylate cyclase (EC 4.6.1.1), encoded by FHEAKKOM_02225.
- 3',5'-cyclic AMP(1-) + H2O → adenosine 5'-monophosphate(2-) + hydron in the cytosol. 3',5'-cyclic-nucleotide phosphodiesterase (EC 3.1.4.17, 3.1.4.53), encoded by FHEAKKOM_04949 or FHEAKKOM_03024.
- P(1),P(4)-bis(5'-guanosyl) tetraphosphate(4-) + H2O → 2 GDP(3-) + 2 hydron in the cytosol. Gp4G hydrolase, encoded by FHEAKKOM_01382.
- GTP(4-) + H2O → GDP(3-) + hydron + phosphate in the periplasm. nucleoside-triphosphatase (GTP) (periplasm) (EC 3.6.1.15, 3.6.1.5, 3.6.5.1), encoded by FHEAKKOM_00433.
- 2'-deoxyguanosine 5'-monophosphate(2-) + H2O → 2'-deoxyguanosine + phosphate in the periplasm. 5'-nucleotidase (dGMP) (EC 3.1.3.5, 3.1.3.89), encoded by FHEAKKOM_01900 or FHEAKKOM_00923.
- 2',3'-cyclic UMP(1-) + H2O → 3'-UMP(2-) + hydron in the periplasm. 2',3'-cyclic-nucleotide phosphodiesterase (UMP) (periplasm) (EC 3.1.4.16), encoded by FHEAKKOM_01737.
- 3'-UMP(2-) + H2O → phosphate + uridine in the periplasm. 3'-nucleotidase (UMP) (periplasm) (EC 3.1.3.6), encoded by FHEAKKOM_01737 or FHEAKKOM_01023.
- 2',3'-cyclic CMP(1-) + H2O → 3'-CMP(2-) + hydron in the periplasm. 2',3'-cyclic-nucleotide phosphodiesterase (CMP) (periplasm) (EC 3.1.4.16), encoded by FHEAKKOM_01737.
- 3'-CMP(2-) + H2O → cytidine + phosphate in the periplasm. 3'-nucleotidase (CMP) (periplasm) (EC 3.1.3.6), encoded by FHEAKKOM_01737 or FHEAKKOM_01023 or FHEAKKOM_01023.
- 2',3'-cyclic GMP(1-) + H2O → guanosine 3'-monophosphate(2-) + hydron in the periplasm. 2',3'-cyclic-nucleotide phosphodiesterase (GMP) (periplasm) (EC 3.1.4.16), encoded by FHEAKKOM_01737.
- guanosine 3'-monophosphate(2-) + H2O → guanosine + phosphate in the periplasm. 3'-nucleotidase (GMP) (periplasm) (EC 3.1.3.6), encoded by FHEAKKOM_01737 or FHEAKKOM_01023.
- H2O + 5'-xanthylate(2-) → phosphate + xanthosine in the periplasm. 5'-nucleotidase (XMP) (EC 3.1.3.5), encoded by FHEAKKOM_01900 or FHEAKKOM_00923.
- dUMP(2-) + H2O → 2'-deoxyuridine + phosphate in the periplasm. 5'-nucleotidase (dUMP) (EC 3.1.3.5, 3.1.3.89), encoded by FHEAKKOM_00923 or FHEAKKOM_01900.
- H2O + uridine 5'-monophosphate(2-) → phosphate + uridine in the periplasm. 5'-nucleotidase (UMP) (EC 3.1.3.5), encoded by FHEAKKOM_01900 or FHEAKKOM_00923 or FHEAKKOM_01023.
- 2'-deoxycytosine 5'-monophosphate(2-) + H2O → 2'-deoxycytidine + phosphate in the periplasm. 5'-nucleotidase (dCMP) (EC 3.1.3.5, 3.1.3.89), encoded by FHEAKKOM_00923 or FHEAKKOM_01900.
- cytidine 5'-monophosphate(2-) + H2O → cytidine + phosphate in the periplasm. 5'-nucleotidase (CMP) (EC 3.1.3.5, 3.1.3.91), encoded by FHEAKKOM_00923 or FHEAKKOM_01900 or FHEAKKOM_01023.
- dTMP(2-) + H2O → phosphate + thymidine in the periplasm. 5'-nucleotidase (dTMP) (EC 3.1.3.35, 3.1.3.5, 3.1.3.89), encoded by FHEAKKOM_01900 or FHEAKKOM_00923.
- 2'-deoxyadenosine 5'-monophosphate(2-) + H2O → 2'-deoxyadenosine + phosphate in the periplasm. 5'-nucleotidase (dAMP) (EC 3.1.3.5, 3.1.3.89), encoded by FHEAKKOM_00923 or FHEAKKOM_01900.
- adenosine 5'-monophosphate(2-) + H2O → adenosine + phosphate in the periplasm. 5'-nucleotidase (AMP) (EC 3.1.3.5), encoded by FHEAKKOM_00923 or FHEAKKOM_01900 or FHEAKKOM_01023.
- guanosine 5'-monophosphate(2-) + H2O → guanosine + phosphate in the periplasm. 5'-nucleotidase (GMP) (EC 3.1.3.5), encoded by FHEAKKOM_00923 or FHEAKKOM_01900 or FHEAKKOM_01023.
- 2'-deoxyinosine 5'-phosphate(2-) + H2O → 2'-deoxyinosine + phosphate in the periplasm. 5'-nucleotidase (dIMP) (periplasm), encoded by FHEAKKOM_00923 or FHEAKKOM_01900.
- 2',3'-cyclic AMP(1-) + H2O → 3'-AMP(2-) + hydron in the periplasm. 2',3'-cyclic-nucleotide phosphodiesterase (AMP) (periplasm) (EC 3.1.4.16), encoded by FHEAKKOM_01737.
- 3'-AMP(2-) + H2O → adenosine + phosphate in the periplasm. 3'-nucleotidase (AMP) (periplasm) (EC 3.1.3.6), encoded by FHEAKKOM_01737 or FHEAKKOM_01023.
- H2O + IMP(2-) → inosine + phosphate in the periplasm. 5'-nucleotidase (IMP) (EC 3.1.3.5, 3.1.3.99), encoded by FHEAKKOM_00923 or FHEAKKOM_01900.
- 3',5'-cyclic GMP(1-) + H2O → guanosine 5'-monophosphate(2-) + hydron in the cytosol. 3',5'-cyclic-nucleotide phosphodiesterase (EC 3.1.4.17, 3.1.4.35), encoded by FHEAKKOM_04949.
- pGpG(3-) + H2O → 2 guanosine 5'-monophosphate(2-) + hydron in the cytosol. linear diguanylate phosphodiesterase, encoded by FHEAKKOM_00121.

Subsystem: Nucleotide Salvage Pathway